One subsystem of 1780378.0 (lanl/friendlyNets), a genome-scale metabolic model of Clostridiales bacterium CHKCI001: 3 reactions and 1 gene.
The model file names no subsystems; reactions are grouped by the subsystem or pathway that their identifiers have in BiGG, VMH, KEGG or MetaCyc, so a group may be only a fragment of its pathway.

reaction | equation | compartment | EC | gene rule | PMID
GTP 7,8-8,9-dihydrolase | H2O + GTP -> Formate + H+ + 7,8-Dihydroneopterin 3'-triphosphate | cytosol | 3.5.4.16 | MCX7950478.1 | -
1,4-dihydroxy-2-naphthoate octaprenyltransferase | 1-4-Dihydroxy-2-naphthoate + Farnesylfarnesylgeraniol -> CO2 + PPi + 2-Demethylmenaquinol 8 | cytosol | 2.5.1.74 | - | -
5-demethylubiquinone-8 methyltransferase | S-Adenosyl-L-methionine + 2-Octaprenyl-3-methyl-5-hydroxy-6-methoxy-1,4-benzoquinone -> S-Adenosyl-homocysteine + H+ + Ubiquinol-8 | cytosol | 2.1.1.64 | - | -

Subsystem: superpathway of chorismate metabolism